Amino acids and related molecules in an organism or community that the file does not name
Subsystem of SRR9206185.asm1 (Gibbons-Lab/2021_microbiome_course_data), a genome-scale metabolic model of an organism or community that the file does not name. It holds 18 reactions and 12 genes.
The model file names no subsystems; reactions are grouped by the subsystem or pathway that their identifiers have in BiGG, VMH, KEGG or MetaCyc, so a group may be only a fragment of its pathway.

reaction | equation | compartment | EC | gene rule | PMID
Tetrahydrodipicolinate acetyltransferase | Acetyl-CoA + H2O + 2,3,4,5-Tetrahydrodipicolinate ⇌ N Acetyl L 2 amino 6 oxopimelate + CoA | cytosol | 2.3.1.-, 2.3.1.89 | - | -
Acetyl L L diaminopimelate aminotransferase | N Acetyl L 2 amino 6 oxopimelate + L-Glutamate → N6 Acetyl LL 2 6 diaminopimelate + 2-Oxoglutarate | cytosol | - | k141_49_11 | -
N6 acetyl LL 2 6 diaminoheptanedioate amidohydrolase | N6 Acetyl LL 2 6 diaminopimelate + H2O ⇌ LL-2,6-Diaminoheptanedioate + Acetate | cytosol | - | - | -
Histidinol phosphate transaminase | L-Glutamate + 3-(Imidazol-4-yl)-2-oxopropyl phosphate ⇌ 2-Oxoglutarate + L-Histidinol phosphate | cytosol | 2.6.1.9 | k141_108_62 | -
Dihydroxy acid dehydratase  2 3 dihydroxy 3 methylpentanoate | (R)-2,3-Dihydroxy-3-methylpentanoate → R 2 Oxo 3 methylpentanoate + H2O | cytosol | - | k141_149_136 | -
Isoleucine dehydrogenase | H2O + L-Isoleucine + NAD+ ⇌ R 2 Oxo 3 methylpentanoate + H+ + NADH + Ammonium | cytosol | 1.4.1.20, 1.4.1.9 | - | -
Imidazole glycerol 3 phosphate synthase | L-Glutamine + 5-[(5-phospho-1-deoxyribulos-1-ylamino)methylideneamino]-1-(5-phosphoribosyl)imidazole-4-carboxamide → 5-Amino-1-(5-Phospho-D-ribosyl)imidazole-4-carboxamide + D-erythro-1-(Imidazol-4-yl)glycerol 3-phosphate + L-Glutamate + H+ | cytosol | 2.4.2.-, 4.1.3.- | k141_48_133 or (k141_48_131 and k141_48_133) | -
Imidazoleglycerol phosphate dehydratase | D-erythro-1-(Imidazol-4-yl)glycerol 3-phosphate → H2O + 3-(Imidazol-4-yl)-2-oxopropyl phosphate | cytosol | 4.2.1.19 | k141_108_61 | -
Imidazolonepropionase | 4-Imidazolone-5-propanoate + H2O → N-Formimidoyl-L-glutamate | cytosol | 3.5.2.7 | k141_119_4 | -
L methionine S oxide reductase  trdrd | L Methionine S oxide + Reduced thioredoxin → H2O + L-Methionine + Oxidized thioredoxin | cytosol | 1.8.4.13, 1.8.4.14 | k141_46_51 | -
L methionine R oxide  H2O2 | Hydrogen peroxide + L-Methionine → H2O + L methionine R oxide | cytosol | - | k141_46_51 | -
L methionine R oxide reductase  trdrd | L methionine R oxide + Reduced thioredoxin → H2O + L-Methionine + Oxidized thioredoxin | cytosol | - | k141_46_51 | -
Phosphoribosyl AMP cyclohydrolase | H2O + 1-(5-Phosphoribosyl)-AMP → 1-(5-Phosphoribosyl)-5-[(5-phosphoribosylamino)methylideneamino]imidazole-4-carboxamide | cytosol | 3.5.4.19 | k141_48_134 | -
5 deoxyribos 5 ylhomocysteinase | H2O + S-Ribosyl-L-homocysteine → L-Homocysteine + D-Ribose | cytosol | 4.4.1.21 | - | -
Sulfinoalanine decarboxylase | L-Cysteate + H+ → CO2 + Taurine | cytosol | 4.1.1.15, 4.1.1.29 | - | -
O succinylhomoserine lyase  methanethiol | Methanethiol + O-Succinyl-L-homoserine → H+ + L-Methionine + Succinate | cytosol | 4.2.99.9 | k141_90_29 | -
Tryptophanase  L cysteine | L-Cysteine + H2O → Hydrogen sulfide + Ammonium + Pyruvate | cytosol | 4.4.1.1, 4.4.1.28, 4.4.1.8 | k141_117_22 | -
2 keto 4 methylthiobutyrate transamination | 2-keto-4-methylthiobutyrate + L-Aspartate → L-Methionine + Oxaloacetate | cytosol | - | k141_61_21 | -

Genes: k141_49_11, k141_149_136, k141_108_62, k141_48_133, k141_48_131, k141_108_61, k141_119_4, k141_46_51, k141_48_134, k141_90_29, k141_117_22, k141_61_21